One subsystem of B_longum_NCC2705 (cumbof/muODE), a genome-scale metabolic model of an organism or community that the file does not name: 8 reactions and 7 genes.

1. L-Asparagine amidohydrolase, EC 3.5.1.38, 3.5.1.2
   H2O + L-Asparagine -> NH3 + L-Aspartate  (cytosol)
   Genes: NC_004307_2_139
   KEGG R00485; MetaNetX MNXR96056

2. L-Aspartate ammonia-lyase, EC 3.5.1.38, 3.5.1.2
   L-Aspartate -> NH3 + Fumarate  (cytosol)
   Genes: NC_004307_2_139 or NC_004307_2_1061
   KEGG R00490; MetaNetX MNXR96099

3. D-Glutamine amidohydrolase, EC 3.5.1.38, 3.5.1.2
   H2O + D-Glutamine -> NH3 + D-Glutamate  (cytosol)
   Genes: NC_004307_2_139
   KEGG R01579; MetaNetX MNXR107063

4. glutamine synthetase, putative, EC 6.3.1.2
   ATP + NH3 + Undecaprenyl-diphospho-N-acetylmuramoyl-(N-acetylglucosamine)-L-alanyl-D-glutamyl-L-lysyl-D-alanyl-D-alanine -> H+ + ADP + Phosphate + Undecaprenyl-diphospho-N-acetylmuramoyl-(N-acetylglucosamine)-L-alanyl-D-glutaminyl-L-lysyl-D-alanyl-D-alanine  (cytosol)
   Genes: NC_004307_2_142 or NC_004307_2_772

5. glutamine synthetase, putative, EC 6.3.1.2
   ATP + NH3 + Undecaprenyl-diphospho-N-acetylmuramoyl--N-acetylglucosamine-L-ala-D-glu-meso-2-6-diaminopimeloyl-D-ala-D-ala -> H+ + ADP + Phosphate + Undecaprenyl-diphospho-N-acetylmuramoyl-(N-acetylglucosamine)-L-alanyl-D-glutaminyl-meso-2,6-diaminopimeloyl-D-alanyl-D-alanine  (cytosol)
   Genes: NC_004307_2_142 or NC_004307_2_772

6. L-Glutamate:NADP+ oxidoreductase (deaminating), EC 1.4.1.3, 1.4.1.4
   H2O + NADP + L-Glutamate <-> H+ + NADPH + 2-Oxoglutarate + NH3  (cytosol)
   Genes: (NC_004307_2_519 and NC_004307_2_520) or NC_004307_2_1340
   KEGG R00248; MetaNetX MNXR100086

7. L-Glutamate:ammonia ligase (ADP-forming), EC 6.3.1.2
   ATP + L-Glutamate + NH3 -> H+ + ADP + Phosphate + L-Glutamine  (cytosol)
   Genes: NC_004307_2_142 or NC_004307_2_772
   KEGG R00253; MetaNetX MNXR100024

8. L-Glutamine amidohydrolase, EC 3.5.1.38, 3.5.1.2
   H2O + L-Glutamine -> L-Glutamate + NH3  (cytosol)
   Genes: NC_004307_2_139
   KEGG R00256; MetaNetX MNXR100030

Subsystem: ammonia assimilation cycle III